# Cardiolipin Biosynthesis CL(18:0/18:4(6Z,9Z,12Z,15Z)/14:0/18:1(9Z)) (SMP0650705)

Organism: Rattus norvegicus
Category: Metabolite Pathway / Metabolic
Propagated by homology from SMP0212798

## Description
Cardiolipin (CL) is an important component of the inner mitochondrial membrane where it constitutes about 20% of the total lipid composition. It is essential for the optimal function of numerous enzymes that are involved in mitochondrial energy metabolism (Wikipedia). Cardiolipin biosynthesis occurs mainly in the mitochondria, but there also exists an alternative synthesis route for CDP-diacylglycerol that takes place in the endoplasmic reticulum. This second route may supplement this pathway. All membrane-localized enzymes are coloured dark green in the image. First, dihydroxyacetone phosphate (or glycerone phosphate) from glycolysis is used by the cytosolic enzyme glycerol-3-phosphate dehydrogenase [NAD(+)] to synthesize sn-glycerol 3-phosphate. Second, the mitochondrial outer membrane enzyme glycerol-3-phosphate acyltransferase esterifies an acyl-group to the sn-1 position of sn-glycerol 3-phosphate to form 1-acyl-sn-glycerol 3-phosphate (lysophosphatidic acid or LPA). Third, the enzyme 1-acyl-sn-glycerol-3-phosphate acyltransferase converts LPA into phosphatidic acid (PA or 1,2-diacyl-sn-glycerol 3-phosphate) by esterifying an acyl-group to the sn-2 position of the glycerol backbone. PA is then transferred to the inner mitochondrial membrane to continue cardiolipin synthesis. Fourth, magnesium-dependent phosphatidate cytidylyltransferase catalyzes the conversion of PA into CDP-diacylglycerol. Fifth, CDP-diacylglycerol--glycerol-3-phosphate 3-phosphatidyltransferase synthesizes phosphatidylglycerophosphate (PGP). Sixth, phosphatidylglycerophosphatase and protein-tyrosine phosphatase dephosphorylates PGP to form phosphatidylglycerol (PG). Last, cardiolipin synthase catalyzes the synthesis of cardiolipin by transferring a phosphatidyl group from a second CDP-diacylglycerol to PG. It requires a divalent metal cation cofactor.

## References
PMID 15057822, PMID 22673903, PMID 15489334, PMID 15632090